Lactobacillus backii strain L101 (Tjmoutinho/Lactobacillus): Fructose and mannose metabolism
Organism: Loigolactobacillus backii
8 reactions and 7 genes.
The model file names no subsystems; reactions are grouped by the subsystem or pathway that their identifiers have in BiGG, VMH, KEGG or MetaCyc, so a group may be only a fragment of its pathway.

- NAD + Sorbitol 6-phosphate <=> NADH + H+ + D-fructose-6-phosphate in the cytosol. D-sorbitol-6-phosphate:NAD 2-oxidoreductase (EC 1.1.1.140), encoded by 375175__SBML_DOTUSBML_DOT__peg_._1411 or 375175__SBML_DOTUSBML_DOT__peg_._1411.
- ATP + L-Fucose <=> ADP + H+ + L-Fucose 1-phosphate in the cytosol. ATP:6-deoxy-L-galactose 1-phosphotransferase (EC 2.7.1.52), encoded by 375175__SBML_DOTUSBML_DOT__peg_._2296.
- ATP + D-Fructose <=> ADP + H+ + D-fructose-1-phosphate in the cytosol. ATP:D-fructose 1-phosphotransferase (EC 2.7.1.3), encoded by 375175__SBML_DOTUSBML_DOT__peg_._1773.
- ATP + D-fructose-1-phosphate <=> ADP + H+ + D-fructose-1,6-bisphosphate in the cytosol. ATP:D-fructose-1-phosphate 6-phosphotransferase (EC 2.7.1.56), encoded by 375175__SBML_DOTUSBML_DOT__peg_._2296.
- D-fructose-1-phosphate <=> Glycerone-phosphate + D-Glyceraldehyde in the cytosol. D-Fructose 1-phosphate D-glyceraldehyde-3-phosphate-lyase (EC 4.1.2.13), encoded by 375175__SBML_DOTUSBML_DOT__peg_._2136.
- L-Rhamnulose 1-phosphate <=> Glycerone-phosphate + L-Lactaldehyde in the cytosol. L-Rhamnulose-1-phosphate lactaldehyde-lyase (EC 4.1.2.19), encoded by 375175__SBML_DOTUSBML_DOT__peg_._1687.
- ATP + D-Glyceraldehyde <=> ADP + H+ + Glyceraldehyde3-phosphate in the cytosol. ATP:D-glyceraldehyde 3-phosphotransferase (EC 2.7.1.28), encoded by 375175__SBML_DOTUSBML_DOT__peg_._1159.
- D-mannose-6-phosphate <=> D-Mannose1-phosphate in the cytosol. D-Mannose 6-phosphate 1,6-phosphomutase (EC 5.4.2.8), encoded by 375175__SBML_DOTUSBML_DOT__peg_._2050.

Genes: 375175__SBML_DOTUSBML_DOT__peg_._1159, 375175__SBML_DOTUSBML_DOT__peg_._2296, 375175__SBML_DOTUSBML_DOT__peg_._1411, 375175__SBML_DOTUSBML_DOT__peg_._1773, 375175__SBML_DOTUSBML_DOT__peg_._2136, 375175__SBML_DOTUSBML_DOT__peg_._1687, 375175__SBML_DOTUSBML_DOT__peg_._2050